EMBL GEMs Micromonospora aurantiaca ATCC 27029: Methylglyoxal Metabolism
Organism: Micromonospora aurantiaca ATCC 27029
4 reactions and 8 genes.
The model file names no subsystems; reactions are grouped by the subsystem or pathway that their identifiers have in BiGG, VMH, KEGG or MetaCyc, so a group may be only a fragment of its pathway.

reaction | equation | compartment | EC | gene rule | PMID
MGSA: Methylglyoxal synthase | Dihydroxyacetone phosphate → Methylglyoxal + Phosphate | cytosol | 4.2.3.3 | WP_013286499.1 (can also be spontaneous) | -
ALR2: Aldose reductase (methylglyoxal) | H+ + Methylglyoxal + Nicotinamide adenine dinucleotide phosphate - reduced → Acetol + Nicotinamide adenine dinucleotide phosphate | cytosol | 1.1.1.- | WP_013284241.1 or WP_013284242.1 or WP_013284313.1 or WP_013286071.1 | -
LGTHL: Lactoylglutathione lyase | Reduced glutathione + Methylglyoxal → (R)-S-Lactoylglutathione | cytosol | 4.4.1.5 | WP_013283335.1 or WP_013284919.1 | -
GLYOX: Hydroxyacylglutathione hydrolase | H2O + (R)-S-Lactoylglutathione → Reduced glutathione + H+ + D-Lactate | cytosol | 3.1.2.6 | WP_013285929.1 | -